Complex Alcohol Metabolism in Komagataella phaffii GS115
Subsystem of P. pastoris model iMT1026 v3 (edkerk/pcSecYeastSpecies), a genome-scale metabolic model of Komagataella phaffii GS115. It holds 20 reactions and 13 genes.

reaction | equation | compartment | EC | gene rule | PMID
C4STMO2: C-4 sterol methyl oxidase (4-methylzymosterol) | 2 H+ + 3 Oxygen + 3 NADPH + 4-methylzymosterol => 4 H2O + 3 NADP + zymosterol intermediate 1 (4alpha-carboxy-5alpha-cholesta-8,24-dien-3beta-ol) | cytoplasm | - | - | -
C3STDH2: C-3 sterol dehydrogenase (zymosterol) | NAD+ + zymosterol intermediate 1 (4alpha-carboxy-5alpha-cholesta-8,24-dien-3beta-ol) => CO2 + NADH + zymosterol intermediate 2 | cytoplasm | 5.3.3.1 | - | -
C3STKR2: C-3 sterol keto reductase (zymosterol) | H+ + NADPH + zymosterol intermediate 2 => NADP + zymosterol | cytoplasm | - | - | -
PLBP1I_PPe: phospholipase B (phosphatidylinositol), yeast-specific (extracellular) | 2 H2O + phosphatidyl-1D-myo-inositol, yeast-specific => 2 H+ + 2 Average fatty acid + sn-Glycero-3-phospho-1-inositol | extracellular | - | PAS_chr4_0153 | -
ACALDCD: Acetaldehyde condensation | 2 Acetaldehyde => (R)-Acetoin | cytoplasm | - | PAS_chr3_0188 | -
ARAB14LO: D-arabinono-1,4-lactone oxidase | Oxygen + D-Arabinono-1,4-lactone <=> H2O2 + D-erythro-Ascorbate | cytoplasm | 1.1.3.37 | PAS_chr2-1_0197 | -
16GS: 1,6-beta-glucan synthase | UDP-glucose => H+ + UDP + 1,6-beta-D-Glucan | cytoplasm | - | PAS_chr4_0508 or PAS_chr3_0929 | -
GLCGSDv: glucan 1,4-alpha-glucosidase, vacuole | H2O + Glycogen => D-Glucose | vacuole | - | PAS_chr4_0579 | -
3IPM3MT: 3-Isopropylmalate 3-methyltransferase | S-Adenosyl-L-methionine + 3-Carboxy-2-hydroxy-4-methylpentanoate => S-Adenosyl-L-homocysteine + 3-isopropylmalate-methyl-ester | cytoplasm | - | PAS_chr3_0330 | -
3MOBDC: 3-Methyl-2-oxobutanoate decarboxylase | H+ + 3-Methyl-2-oxobutanoate => CO2 + 2-methylpropanal | cytoplasm | 4.1.1.72 | PAS_chr3_0188 | -
ALCD23xi: aldehyde dehydrogenase (isobutyl alcohol, NAD) | H+ + NADH + 2-methylpropanal => NAD+ + Isobutyl alcohol | cytoplasm | 1.1.1.1 | PAS_chr2-1_0472 or PAS_chr3_1028 | -
ALCD23yi: aldehyde dehydrogenase (isobutyl alcohol, NADP) | H+ + NADPH + 2-methylpropanal => NADP + Isobutyl alcohol | cytoplasm | 1.1.1, 1.1.1.1, 1.1.1.21 | PAS_chr4_0576 | -
4MOPDC: 4-Methyl-2-oxopentanoate decarboxylase | H+ + 4-Methyl-2-oxopentanoate => CO2 + 3-Methylbutanal | cytoplasm | 4.1.1.1 | PAS_chr3_0188 or PAS_chr3_0095 | -
ACHLE1: Isoamyl acetate-hydrolyzing esterase | H2O + Isoamyl acetate => H+ + Acetate + Isoamyl alcohol | cytoplasm | 3.1 | PAS_chr4_0922 | -
ACHLE2: Isobutyl acetate-hydrolyzing esterase | H2O + isobutyl acetate => H+ + Acetate + Isobutyl alcohol | cytoplasm | 3.1 | PAS_chr4_0922 | -
ACHLE3: Ethyl acetate-hydrolyzing esterase | H2O + ethylacetate => H+ + Acetate + Ethanol | cytoplasm | - | PAS_chr4_0922 | -
ALCD22xi: aldehyde dehydrogenase (2-methylbutanol, NAD) | H+ + NADH + 2-Methylbutanal => NAD+ + 2-methyl-1-butanol | cytoplasm | 1.1.1.1, 1.1.1.2 | PAS_chr2-1_0472 or PAS_chr3_1028 | -
ALCD22xim: aldehyde dehydrogenase (2-methylbutanol, NAD), mitochondrial | H+ + NADH + 2-Methylbutanal => NAD+ + 2-methyl-1-butanol | mitochondrion | 1.1.1.1, 1.1.1.2 | PAS_chr2-1_0472 | -
ALCD22yi: aldehyde dehydrogenase (2-methylbutanol, NADP) | H+ + NADPH + 2-Methylbutanal => NADP + 2-methyl-1-butanol | cytoplasm | 1.1.1.2, 1.1.1.21 | PAS_chr1-1_0360 or PAS_chr4_0576 | -
ALCD23xim: aldehyde dehydrogenase (isobutyl alcohol, NAD), mitochondrial | H+ + NADH + 2-methylpropanal => NAD+ + Isobutyl alcohol | mitochondrion | 1.1.1.1 | PAS_chr2-1_0472 | -

Genes: PAS_chr4_0153, PAS_chr3_0188, PAS_chr2-1_0197, PAS_chr4_0508, PAS_chr3_0929, PAS_chr4_0579, PAS_chr3_0330, PAS_chr3_0095, PAS_chr4_0922, PAS_chr2-1_0472, PAS_chr3_1028, PAS_chr1-1_0360, PAS_chr4_0576